One subsystem of Lactobacillus backii strain TMW 1.1991 (Tjmoutinho/Lactobacillus), a genome-scale metabolic model of Loigolactobacillus backii: 4 reactions and 8 genes.
The model file names no subsystems; reactions are grouped by the subsystem or pathway that their identifiers have in BiGG, VMH, KEGG or MetaCyc, so a group may be only a fragment of its pathway.

reaction | equation | compartment | EC | gene rule | PMID
L-cysteinylglycine dipeptidase | H2O + Cys-Gly <=> Glycine + L-Cysteine | cytosol | 3.4.11.1, 3.4.11.2, 3.4.11.23 | (375175_._21_._peg_._1817 or 375175_._21_._peg_._194) or (375175_._21_._peg_._1902 or 375175_._21_._peg_._658) | -
L-Glutamate:L-cysteine gamma-ligase (ADP-forming) | ATP + L-Glutamate + L-Cysteine => ADP + Phosphate + H+ + gamma-Glutamylcysteine | cytosol | 6.3.2.2 | 375175_._21_._peg_._1811 | -
Glutathione:hydrogen-peroxide oxidoreductase | H2O2 + 2 GSH => 2 H2O + Oxidized glutathione | cytosol | 1.11.1.9 | 375175_._21_._peg_._2314 or 375175_._21_._peg_._2314 | -
Thiosulfate:thiol sulfurtransferase | 2 GSH + H2S2O3 <=> H+ + Sulfite + Oxidized glutathione + H2S | cytosol | 2.8.1.3 | 375175_._21_._peg_._1089 or 375175_._21_._peg_._1865 | -

Subsystem: Glutathione metabolism